Probable phospholipid-transporting ATPase IA (gene ATP8A1, UniProt Q9Y2Q0, HMDBP01359, locus 4p13); also called ATPase class I type 8A member 1, Chromaffin granule ATPase II, SubName: ATPase, aminophospholipid transporter (APLT), Class I, type 8A, member 1, isoform CRA_a (part 20 of 22)

Organism: Homo sapiens

Associated metabolites
PA(22:6(4Z,7Z,10Z,12E,16Z,19Z)-OH(14)/a-21:0); PA(22:6(4Z,7Z,10Z,12E,16Z,19Z)-OH(14)/a-25:0); PA(22:6(4Z,7Z,10Z,12E,16Z,19Z)-OH(14)/i-12:0); PA(22:6(4Z,7Z,10Z,12E,16Z,19Z)-OH(14)/i-13:0); PA(22:6(4Z,7Z,10Z,12E,16Z,19Z)-OH(14)/i-14:0); PA(22:6(4Z,7Z,10Z,12E,16Z,19Z)-OH(14)/i-15:0); PA(22:6(4Z,7Z,10Z,12E,16Z,19Z)-OH(14)/i-16:0); PA(22:6(4Z,7Z,10Z,12E,16Z,19Z)-OH(14)/i-17:0); PA(22:6(4Z,7Z,10Z,12E,16Z,19Z)-OH(14)/i-18:0); PA(22:6(4Z,7Z,10Z,12E,16Z,19Z)-OH(14)/i-19:0); PA(22:6(4Z,7Z,10Z,12E,16Z,19Z)-OH(14)/i-20:0); PA(22:6(4Z,7Z,10Z,12E,16Z,19Z)-OH(14)/i-21:0); PA(22:6(4Z,7Z,10Z,12E,16Z,19Z)-OH(14)/i-22:0); PA(22:6(4Z,7Z,10Z,12E,16Z,19Z)-OH(14)/i-24:0); PA(22:6(4Z,7Z,10Z,12E,16Z,19Z)-OH(14)/P-16:0); PA(22:6(4Z,7Z,10Z,13E,15E,19Z)-OH(17)/10:0); PA(22:6(4Z,7Z,10Z,13E,15E,19Z)-OH(17)/12:0); PA(22:6(4Z,7Z,10Z,13E,15E,19Z)-OH(17)/13:0); PA(22:6(4Z,7Z,10Z,13E,15E,19Z)-OH(17)/14:0); PA(22:6(4Z,7Z,10Z,13E,15E,19Z)-OH(17)/14:1(9Z)); PA(22:6(4Z,7Z,10Z,13E,15E,19Z)-OH(17)/15:0); PA(22:6(4Z,7Z,10Z,13E,15E,19Z)-OH(17)/16:0); PA(22:6(4Z,7Z,10Z,13E,15E,19Z)-OH(17)/16:1(9Z)); PA(22:6(4Z,7Z,10Z,13E,15E,19Z)-OH(17)/17:0); PA(22:6(4Z,7Z,10Z,13E,15E,19Z)-OH(17)/18:0); PA(22:6(4Z,7Z,10Z,13E,15E,19Z)-OH(17)/18:1(11Z)); PA(22:6(4Z,7Z,10Z,13E,15E,19Z)-OH(17)/18:1(9Z)); PA(22:6(4Z,7Z,10Z,13E,15E,19Z)-OH(17)/18:2(9Z,11Z)); PA(22:6(4Z,7Z,10Z,13E,15E,19Z)-OH(17)/18:2(9Z,12Z)); PA(22:6(4Z,7Z,10Z,13E,15E,19Z)-OH(17)/18:3(6Z,9Z,12Z)); PA(22:6(4Z,7Z,10Z,13E,15E,19Z)-OH(17)/18:3(9Z,12Z,15Z)); PA(22:6(4Z,7Z,10Z,13E,15E,19Z)-OH(17)/18:4(6Z,9Z,12Z,15Z)); PA(22:6(4Z,7Z,10Z,13E,15E,19Z)-OH(17)/19:0); PA(22:6(4Z,7Z,10Z,13E,15E,19Z)-OH(17)/19:2(10Z,13Z)); PA(22:6(4Z,7Z,10Z,13E,15E,19Z)-OH(17)/20:0); PA(22:6(4Z,7Z,10Z,13E,15E,19Z)-OH(17)/20:1(11Z)); PA(22:6(4Z,7Z,10Z,13E,15E,19Z)-OH(17)/20:2(11Z,14Z)); PA(22:6(4Z,7Z,10Z,13E,15E,19Z)-OH(17)/20:3(5Z,8Z,11Z)); PA(22:6(4Z,7Z,10Z,13E,15E,19Z)-OH(17)/20:3(8Z,11Z,14Z)); PA(22:6(4Z,7Z,10Z,13E,15E,19Z)-OH(17)/20:4(5Z,8Z,11Z,14Z)); PA(22:6(4Z,7Z,10Z,13E,15E,19Z)-OH(17)/20:4(8Z,11Z,14Z,17Z)); PA(22:6(4Z,7Z,10Z,13E,15E,19Z)-OH(17)/20:5(5Z,8Z,11Z,14Z,17Z)); PA(22:6(4Z,7Z,10Z,13E,15E,19Z)-OH(17)/21:0); PA(22:6(4Z,7Z,10Z,13E,15E,19Z)-OH(17)/22:0); PA(22:6(4Z,7Z,10Z,13E,15E,19Z)-OH(17)/22:1(13Z)); PA(22:6(4Z,7Z,10Z,13E,15E,19Z)-OH(17)/22:2(13Z,16Z)); PA(22:6(4Z,7Z,10Z,13E,15E,19Z)-OH(17)/22:4(7Z,10Z,13Z,16Z)); PA(22:6(4Z,7Z,10Z,13E,15E,19Z)-OH(17)/22:5(4Z,7Z,10Z,13Z,16Z)); PA(22:6(4Z,7Z,10Z,13E,15E,19Z)-OH(17)/22:5(7Z,10Z,13Z,16Z,19Z)); PA(22:6(4Z,7Z,10Z,13E,15E,19Z)-OH(17)/22:6(4Z,7Z,10Z,13Z,16Z,19Z)); PA(22:6(4Z,7Z,10Z,13E,15E,19Z)-OH(17)/24:0); PA(22:6(4Z,7Z,10Z,13E,15E,19Z)-OH(17)/24:1(15Z)); PA(22:6(4Z,7Z,10Z,13E,15E,19Z)-OH(17)/2:0); PA(22:6(4Z,7Z,10Z,13E,15E,19Z)-OH(17)/8:0); PA(22:6(4Z,7Z,10Z,13E,15E,19Z)-OH(17)/a-13:0); PA(22:6(4Z,7Z,10Z,13E,15E,19Z)-OH(17)/a-15:0); PA(22:6(4Z,7Z,10Z,13E,15E,19Z)-OH(17)/a-17:0); PA(22:6(4Z,7Z,10Z,13E,15E,19Z)-OH(17)/a-21:0); PA(22:6(4Z,7Z,10Z,13E,15E,19Z)-OH(17)/a-25:0); PA(22:6(4Z,7Z,10Z,13E,15E,19Z)-OH(17)/i-12:0); PA(22:6(4Z,7Z,10Z,13E,15E,19Z)-OH(17)/i-13:0); PA(22:6(4Z,7Z,10Z,13E,15E,19Z)-OH(17)/i-14:0); PA(22:6(4Z,7Z,10Z,13E,15E,19Z)-OH(17)/i-15:0); PA(22:6(4Z,7Z,10Z,13E,15E,19Z)-OH(17)/i-16:0); PA(22:6(4Z,7Z,10Z,13E,15E,19Z)-OH(17)/i-17:0); PA(22:6(4Z,7Z,10Z,13E,15E,19Z)-OH(17)/i-18:0); PA(22:6(4Z,7Z,10Z,13E,15E,19Z)-OH(17)/i-19:0); PA(22:6(4Z,7Z,10Z,13E,15E,19Z)-OH(17)/i-20:0); PA(22:6(4Z,7Z,10Z,13E,15E,19Z)-OH(17)/i-21:0); PA(22:6(4Z,7Z,10Z,13E,15E,19Z)-OH(17)/i-22:0); PA(22:6(4Z,7Z,10Z,13E,15E,19Z)-OH(17)/i-24:0); PA(22:6(4Z,7Z,10Z,13E,15E,19Z)-OH(17)/P-16:0); PA(22:6(4Z,7Z,10Z,13Z,16Z,19Z)/14:0); PA(22:6(4Z,7Z,10Z,13Z,16Z,19Z)/14:1(9Z)); PA(22:6(4Z,7Z,10Z,13Z,16Z,19Z)/15:0); PA(22:6(4Z,7Z,10Z,13Z,16Z,19Z)/16:0); PA(22:6(4Z,7Z,10Z,13Z,16Z,19Z)/16:1(9Z)); PA(22:6(4Z,7Z,10Z,13Z,16Z,19Z)/18:0); PA(22:6(4Z,7Z,10Z,13Z,16Z,19Z)/18:1(11Z)); PA(22:6(4Z,7Z,10Z,13Z,16Z,19Z)/18:1(12Z)-2OH(9,10)); PA(22:6(4Z,7Z,10Z,13Z,16Z,19Z)/18:1(12Z)-O(9S,10R)); PA(22:6(4Z,7Z,10Z,13Z,16Z,19Z)/18:1(9Z)); PA(22:6(4Z,7Z,10Z,13Z,16Z,19Z)/18:1(9Z)-O(12,13)); PA(22:6(4Z,7Z,10Z,13Z,16Z,19Z)/18:2(10E,12Z)+=O(9)); PA(22:6(4Z,7Z,10Z,13Z,16Z,19Z)/18:2(9Z,11E)+=O(13)); PA(22:6(4Z,7Z,10Z,13Z,16Z,19Z)/18:2(9Z,12Z)); PA(22:6(4Z,7Z,10Z,13Z,16Z,19Z)/18:3(10,12,15)-OH(9)); PA(22:6(4Z,7Z,10Z,13Z,16Z,19Z)/18:3(6Z,9Z,12Z)); PA(22:6(4Z,7Z,10Z,13Z,16Z,19Z)/18:3(9,11,15)-OH(13)); PA(22:6(4Z,7Z,10Z,13Z,16Z,19Z)/18:3(9Z,12Z,15Z)); PA(22:6(4Z,7Z,10Z,13Z,16Z,19Z)/18:4(6Z,9Z,12Z,15Z)); PA(22:6(4Z,7Z,10Z,13Z,16Z,19Z)/20:0); PA(22:6(4Z,7Z,10Z,13Z,16Z,19Z)/20:1(11Z)); PA(22:6(4Z,7Z,10Z,13Z,16Z,19Z)/20:2(11Z,14Z)); PA(22:6(4Z,7Z,10Z,13Z,16Z,19Z)/20:3(5Z,11Z,14Z)-O(8,9)); PA(22:6(4Z,7Z,10Z,13Z,16Z,19Z)/20:3(5Z,8Z,11Z)); PA(22:6(4Z,7Z,10Z,13Z,16Z,19Z)/20:3(5Z,8Z,11Z)-O(14R,15S)); PA(22:6(4Z,7Z,10Z,13Z,16Z,19Z)/20:3(5Z,8Z,14Z)-O(11S,12R)); PA(22:6(4Z,7Z,10Z,13Z,16Z,19Z)/20:3(6,8,11)-OH(5)); PA(22:6(4Z,7Z,10Z,13Z,16Z,19Z)/20:3(8Z,11Z,14Z)); PA(22:6(4Z,7Z,10Z,13Z,16Z,19Z)/20:3(8Z,11Z,14Z)-2OH(5,6)); PA(22:6(4Z,7Z,10Z,13Z,16Z,19Z)/20:3(8Z,11Z,14Z)-O(5,6)); PA(22:6(4Z,7Z,10Z,13Z,16Z,19Z)/20:4(5E,8Z,12Z,14Z)-OH(11R)); PA(22:6(4Z,7Z,10Z,13Z,16Z,19Z)/20:4(5Z,7E,11Z,14Z)-OH(9)); PA(22:6(4Z,7Z,10Z,13Z,16Z,19Z)/20:4(5Z,8Z,10E,14Z)-OH(12S)); PA(22:6(4Z,7Z,10Z,13Z,16Z,19Z)/20:4(5Z,8Z,11Z,13E)+=O(15)); PA(22:6(4Z,7Z,10Z,13Z,16Z,19Z)/20:4(5Z,8Z,11Z,13E)-OH(15S)); PA(22:6(4Z,7Z,10Z,13Z,16Z,19Z)/20:4(5Z,8Z,11Z,14Z)); PA(22:6(4Z,7Z,10Z,13Z,16Z,19Z)/20:4(5Z,8Z,11Z,14Z)-OH(16R)); PA(22:6(4Z,7Z,10Z,13Z,16Z,19Z)/20:4(5Z,8Z,11Z,14Z)-OH(17)); PA(22:6(4Z,7Z,10Z,13Z,16Z,19Z)/20:4(5Z,8Z,11Z,14Z)-OH(18R)); PA(22:6(4Z,7Z,10Z,13Z,16Z,19Z)/20:4(5Z,8Z,11Z,14Z)-OH(19S)); PA(22:6(4Z,7Z,10Z,13Z,16Z,19Z)/20:4(5Z,8Z,11Z,14Z)-OH(20)); PA(22:6(4Z,7Z,10Z,13Z,16Z,19Z)/20:4(6E,8Z,11Z,13E)-2OH(5S,15S)); PA(22:6(4Z,7Z,10Z,13Z,16Z,19Z)/20:4(6E,8Z,11Z,14Z)+=O(5)); PA(22:6(4Z,7Z,10Z,13Z,16Z,19Z)/20:4(6E,8Z,11Z,14Z)-OH(5S)); PA(22:6(4Z,7Z,10Z,13Z,16Z,19Z)/20:4(6Z,8E,10E,14Z)-2OH(5S,12R)); PA(22:6(4Z,7Z,10Z,13Z,16Z,19Z)/20:4(7E,9E,11Z,13E)-3OH(5S,6R,15S)); PA(22:6(4Z,7Z,10Z,13Z,16Z,19Z)/20:4(8Z,11Z,14Z,17Z)); PA(22:6(4Z,7Z,10Z,13Z,16Z,19Z)/20:4(8Z,11Z,14Z,17Z)-2OH(5S,6R)); PA(22:6(4Z,7Z,10Z,13Z,16Z,19Z)/20:5(5Z,8Z,10E,14Z,17Z)-OH(12)); PA(22:6(4Z,7Z,10Z,13Z,16Z,19Z)/20:5(5Z,8Z,11Z,14Z,16E)-OH(18)); PA(22:6(4Z,7Z,10Z,13Z,16Z,19Z)/20:5(5Z,8Z,11Z,14Z,16E)-OH(18R)); PA(22:6(4Z,7Z,10Z,13Z,16Z,19Z)/20:5(5Z,8Z,11Z,14Z,17Z)); PA(22:6(4Z,7Z,10Z,13Z,16Z,19Z)/20:5(6E,8Z,11Z,14Z,17Z)-OH(5)); PA(22:6(4Z,7Z,10Z,13Z,16Z,19Z)/20:5(7Z,9Z,11E,13E,17Z)-3OH(5,6,15)); PA(22:6(4Z,7Z,10Z,13Z,16Z,19Z)/22:0); PA(22:6(4Z,7Z,10Z,13Z,16Z,19Z)/22:1(13Z)); PA(22:6(4Z,7Z,10Z,13Z,16Z,19Z)/22:2(13Z,16Z)); PA(22:6(4Z,7Z,10Z,13Z,16Z,19Z)/22:4(7Z,10Z,13Z,16Z)); PA(22:6(4Z,7Z,10Z,13Z,16Z,19Z)/22:5(4Z,7Z,10Z,13Z,16Z)); PA(22:6(4Z,7Z,10Z,13Z,16Z,19Z)/22:5(4Z,7Z,10Z,13Z,19Z)-O(16,17)); PA(22:6(4Z,7Z,10Z,13Z,16Z,19Z)/22:5(7Z,10Z,13Z,16Z,19Z)); PA(22:6(4Z,7Z,10Z,13Z,16Z,19Z)/22:6(4Z,7Z,10Z,12E,16Z,19Z)-OH(14)); PA(22:6(4Z,7Z,10Z,13Z,16Z,19Z)/22:6(4Z,7Z,10Z,13E,15E,19Z)-OH(17)); PA(22:6(4Z,7Z,10Z,13Z,16Z,19Z)/22:6(4Z,7Z,10Z,13Z,16Z,19Z)); PA(22:6(4Z,7Z,10Z,13Z,16Z,19Z)/22:6(4Z,7Z,11E,13Z,15E,19Z)-2OH(10S,17)); PA(22:6(4Z,7Z,10Z,13Z,16Z,19Z)/22:6(4Z,8Z,10Z,13Z,16Z,19Z)-OH(7)); PA(22:6(4Z,7Z,10Z,13Z,16Z,19Z)/22:6(5Z,7Z,10Z,13Z,16Z,19Z)-OH(4)); PA(22:6(4Z,7Z,10Z,13Z,16Z,19Z)/22:6(5Z,8E,10Z,13Z,15E,19Z)-2OH(7S, 17S)); PA(22:6(4Z,7Z,10Z,13Z,16Z,19Z)/24:0); PA(22:6(4Z,7Z,10Z,13Z,16Z,19Z)/24:1(15Z)); PA(22:6(4Z,7Z,10Z,13Z,16Z,19Z)/5-iso PGF2VI); PA(22:6(4Z,7Z,10Z,13Z,16Z,19Z)/6 keto-PGF1alpha); PA(22:6(4Z,7Z,10Z,13Z,16Z,19Z)/LTE4); PA(22:6(4Z,7Z,10Z,13Z,16Z,19Z)/PGD1); PA(22:6(4Z,7Z,10Z,13Z,16Z,19Z)/PGD2); PA(22:6(4Z,7Z,10Z,13Z,16Z,19Z)/PGE1); PA(22:6(4Z,7Z,10Z,13Z,16Z,19Z)/PGE2); PA(22:6(4Z,7Z,10Z,13Z,16Z,19Z)/PGF1alpha); PA(22:6(4Z,7Z,10Z,13Z,16Z,19Z)/PGF2alpha); PA(22:6(4Z,7Z,10Z,13Z,16Z,19Z)/PGJ2); PA(22:6(4Z,7Z,10Z,13Z,16Z,19Z)/TXB2); PA(22:6(4Z,7Z,11E,13Z,15E,19Z)-2OH(10S,17)/10:0); PA(22:6(4Z,7Z,11E,13Z,15E,19Z)-2OH(10S,17)/12:0); PA(22:6(4Z,7Z,11E,13Z,15E,19Z)-2OH(10S,17)/13:0); PA(22:6(4Z,7Z,11E,13Z,15E,19Z)-2OH(10S,17)/14:0); PA(22:6(4Z,7Z,11E,13Z,15E,19Z)-2OH(10S,17)/14:1(9Z)); PA(22:6(4Z,7Z,11E,13Z,15E,19Z)-2OH(10S,17)/15:0); PA(22:6(4Z,7Z,11E,13Z,15E,19Z)-2OH(10S,17)/16:0); PA(22:6(4Z,7Z,11E,13Z,15E,19Z)-2OH(10S,17)/16:1(9Z)); PA(22:6(4Z,7Z,11E,13Z,15E,19Z)-2OH(10S,17)/17:0); PA(22:6(4Z,7Z,11E,13Z,15E,19Z)-2OH(10S,17)/18:0); PA(22:6(4Z,7Z,11E,13Z,15E,19Z)-2OH(10S,17)/18:1(11Z)); PA(22:6(4Z,7Z,11E,13Z,15E,19Z)-2OH(10S,17)/18:1(9Z)); PA(22:6(4Z,7Z,11E,13Z,15E,19Z)-2OH(10S,17)/18:2(9Z,11Z)); PA(22:6(4Z,7Z,11E,13Z,15E,19Z)-2OH(10S,17)/18:2(9Z,12Z)); PA(22:6(4Z,7Z,11E,13Z,15E,19Z)-2OH(10S,17)/18:3(6Z,9Z,12Z)); PA(22:6(4Z,7Z,11E,13Z,15E,19Z)-2OH(10S,17)/18:3(9Z,12Z,15Z)); PA(22:6(4Z,7Z,11E,13Z,15E,19Z)-2OH(10S,17)/18:4(6Z,9Z,12Z,15Z)); PA(22:6(4Z,7Z,11E,13Z,15E,19Z)-2OH(10S,17)/19:0); PA(22:6(4Z,7Z,11E,13Z,15E,19Z)-2OH(10S,17)/19:2(10Z,13Z)); PA(22:6(4Z,7Z,11E,13Z,15E,19Z)-2OH(10S,17)/20:0); PA(22:6(4Z,7Z,11E,13Z,15E,19Z)-2OH(10S,17)/20:1(11Z)); PA(22:6(4Z,7Z,11E,13Z,15E,19Z)-2OH(10S,17)/20:2(11Z,14Z)); PA(22:6(4Z,7Z,11E,13Z,15E,19Z)-2OH(10S,17)/20:3(5Z,8Z,11Z)); PA(22:6(4Z,7Z,11E,13Z,15E,19Z)-2OH(10S,17)/20:3(8Z,11Z,14Z)); PA(22:6(4Z,7Z,11E,13Z,15E,19Z)-2OH(10S,17)/20:4(5Z,8Z,11Z,14Z)); PA(22:6(4Z,7Z,11E,13Z,15E,19Z)-2OH(10S,17)/20:4(8Z,11Z,14Z,17Z)); PA(22:6(4Z,7Z,11E,13Z,15E,19Z)-2OH(10S,17)/20:5(5Z,8Z,11Z,14Z,17Z)); PA(22:6(4Z,7Z,11E,13Z,15E,19Z)-2OH(10S,17)/21:0); PA(22:6(4Z,7Z,11E,13Z,15E,19Z)-2OH(10S,17)/22:0); PA(22:6(4Z,7Z,11E,13Z,15E,19Z)-2OH(10S,17)/22:1(13Z)); PA(22:6(4Z,7Z,11E,13Z,15E,19Z)-2OH(10S,17)/22:2(13Z,16Z)); PA(22:6(4Z,7Z,11E,13Z,15E,19Z)-2OH(10S,17)/22:4(7Z,10Z,13Z,16Z)); PA(22:6(4Z,7Z,11E,13Z,15E,19Z)-2OH(10S,17)/22:5(4Z,7Z,10Z,13Z,16Z)); PA(22:6(4Z,7Z,11E,13Z,15E,19Z)-2OH(10S,17)/22:5(7Z,10Z,13Z,16Z,19Z)); PA(22:6(4Z,7Z,11E,13Z,15E,19Z)-2OH(10S,17)/22:6(4Z,7Z,10Z,13Z,16Z,19Z)); PA(22:6(4Z,7Z,11E,13Z,15E,19Z)-2OH(10S,17)/24:0); PA(22:6(4Z,7Z,11E,13Z,15E,19Z)-2OH(10S,17)/24:1(15Z)); PA(22:6(4Z,7Z,11E,13Z,15E,19Z)-2OH(10S,17)/2:0); PA(22:6(4Z,7Z,11E,13Z,15E,19Z)-2OH(10S,17)/8:0); PA(22:6(4Z,7Z,11E,13Z,15E,19Z)-2OH(10S,17)/a-13:0); PA(22:6(4Z,7Z,11E,13Z,15E,19Z)-2OH(10S,17)/a-15:0); PA(22:6(4Z,7Z,11E,13Z,15E,19Z)-2OH(10S,17)/a-17:0); PA(22:6(4Z,7Z,11E,13Z,15E,19Z)-2OH(10S,17)/a-21:0); PA(22:6(4Z,7Z,11E,13Z,15E,19Z)-2OH(10S,17)/a-25:0); PA(22:6(4Z,7Z,11E,13Z,15E,19Z)-2OH(10S,17)/i-12:0); PA(22:6(4Z,7Z,11E,13Z,15E,19Z)-2OH(10S,17)/i-13:0); PA(22:6(4Z,7Z,11E,13Z,15E,19Z)-2OH(10S,17)/i-14:0); PA(22:6(4Z,7Z,11E,13Z,15E,19Z)-2OH(10S,17)/i-15:0); PA(22:6(4Z,7Z,11E,13Z,15E,19Z)-2OH(10S,17)/i-16:0); PA(22:6(4Z,7Z,11E,13Z,15E,19Z)-2OH(10S,17)/i-17:0); PA(22:6(4Z,7Z,11E,13Z,15E,19Z)-2OH(10S,17)/i-18:0); PA(22:6(4Z,7Z,11E,13Z,15E,19Z)-2OH(10S,17)/i-19:0); PA(22:6(4Z,7Z,11E,13Z,15E,19Z)-2OH(10S,17)/i-20:0); PA(22:6(4Z,7Z,11E,13Z,15E,19Z)-2OH(10S,17)/i-21:0); PA(22:6(4Z,7Z,11E,13Z,15E,19Z)-2OH(10S,17)/i-22:0); PA(22:6(4Z,7Z,11E,13Z,15E,19Z)-2OH(10S,17)/i-24:0); PA(22:6(4Z,7Z,11E,13Z,15E,19Z)-2OH(10S,17)/P-16:0); PA(22:6(4Z,8Z,10Z,13Z,16Z,19Z)-OH(7)/10:0); PA(22:6(4Z,8Z,10Z,13Z,16Z,19Z)-OH(7)/12:0); PA(22:6(4Z,8Z,10Z,13Z,16Z,19Z)-OH(7)/13:0); PA(22:6(4Z,8Z,10Z,13Z,16Z,19Z)-OH(7)/14:0); PA(22:6(4Z,8Z,10Z,13Z,16Z,19Z)-OH(7)/14:1(9Z)); PA(22:6(4Z,8Z,10Z,13Z,16Z,19Z)-OH(7)/15:0); PA(22:6(4Z,8Z,10Z,13Z,16Z,19Z)-OH(7)/16:0); PA(22:6(4Z,8Z,10Z,13Z,16Z,19Z)-OH(7)/16:1(9Z)); PA(22:6(4Z,8Z,10Z,13Z,16Z,19Z)-OH(7)/17:0); PA(22:6(4Z,8Z,10Z,13Z,16Z,19Z)-OH(7)/18:0); PA(22:6(4Z,8Z,10Z,13Z,16Z,19Z)-OH(7)/18:1(11Z)); PA(22:6(4Z,8Z,10Z,13Z,16Z,19Z)-OH(7)/18:1(9Z)); PA(22:6(4Z,8Z,10Z,13Z,16Z,19Z)-OH(7)/18:2(9Z,11Z)); PA(22:6(4Z,8Z,10Z,13Z,16Z,19Z)-OH(7)/18:2(9Z,12Z)); PA(22:6(4Z,8Z,10Z,13Z,16Z,19Z)-OH(7)/18:3(6Z,9Z,12Z)); PA(22:6(4Z,8Z,10Z,13Z,16Z,19Z)-OH(7)/18:3(9Z,12Z,15Z)); PA(22:6(4Z,8Z,10Z,13Z,16Z,19Z)-OH(7)/18:4(6Z,9Z,12Z,15Z)); PA(22:6(4Z,8Z,10Z,13Z,16Z,19Z)-OH(7)/19:0); PA(22:6(4Z,8Z,10Z,13Z,16Z,19Z)-OH(7)/19:2(10Z,13Z)); PA(22:6(4Z,8Z,10Z,13Z,16Z,19Z)-OH(7)/20:0); PA(22:6(4Z,8Z,10Z,13Z,16Z,19Z)-OH(7)/20:1(11Z)); PA(22:6(4Z,8Z,10Z,13Z,16Z,19Z)-OH(7)/20:2(11Z,14Z)); PA(22:6(4Z,8Z,10Z,13Z,16Z,19Z)-OH(7)/20:3(5Z,8Z,11Z)); PA(22:6(4Z,8Z,10Z,13Z,16Z,19Z)-OH(7)/20:3(8Z,11Z,14Z)); PA(22:6(4Z,8Z,10Z,13Z,16Z,19Z)-OH(7)/20:4(5Z,8Z,11Z,14Z)); PA(22:6(4Z,8Z,10Z,13Z,16Z,19Z)-OH(7)/20:4(8Z,11Z,14Z,17Z)); PA(22:6(4Z,8Z,10Z,13Z,16Z,19Z)-OH(7)/20:5(5Z,8Z,11Z,14Z,17Z)); PA(22:6(4Z,8Z,10Z,13Z,16Z,19Z)-OH(7)/21:0); PA(22:6(4Z,8Z,10Z,13Z,16Z,19Z)-OH(7)/22:0); PA(22:6(4Z,8Z,10Z,13Z,16Z,19Z)-OH(7)/22:1(13Z)); PA(22:6(4Z,8Z,10Z,13Z,16Z,19Z)-OH(7)/22:2(13Z,16Z)); PA(22:6(4Z,8Z,10Z,13Z,16Z,19Z)-OH(7)/22:4(7Z,10Z,13Z,16Z)); PA(22:6(4Z,8Z,10Z,13Z,16Z,19Z)-OH(7)/22:5(4Z,7Z,10Z,13Z,16Z)); PA(22:6(4Z,8Z,10Z,13Z,16Z,19Z)-OH(7)/22:5(7Z,10Z,13Z,16Z,19Z)); PA(22:6(4Z,8Z,10Z,13Z,16Z,19Z)-OH(7)/22:6(4Z,7Z,10Z,13Z,16Z,19Z)); PA(22:6(4Z,8Z,10Z,13Z,16Z,19Z)-OH(7)/24:0); PA(22:6(4Z,8Z,10Z,13Z,16Z,19Z)-OH(7)/24:1(15Z)); PA(22:6(4Z,8Z,10Z,13Z,16Z,19Z)-OH(7)/2:0); PA(22:6(4Z,8Z,10Z,13Z,16Z,19Z)-OH(7)/8:0); PA(22:6(4Z,8Z,10Z,13Z,16Z,19Z)-OH(7)/a-13:0); PA(22:6(4Z,8Z,10Z,13Z,16Z,19Z)-OH(7)/a-15:0); PA(22:6(4Z,8Z,10Z,13Z,16Z,19Z)-OH(7)/a-17:0); PA(22:6(4Z,8Z,10Z,13Z,16Z,19Z)-OH(7)/a-21:0); PA(22:6(4Z,8Z,10Z,13Z,16Z,19Z)-OH(7)/a-25:0); PA(22:6(4Z,8Z,10Z,13Z,16Z,19Z)-OH(7)/i-12:0); PA(22:6(4Z,8Z,10Z,13Z,16Z,19Z)-OH(7)/i-13:0); PA(22:6(4Z,8Z,10Z,13Z,16Z,19Z)-OH(7)/i-14:0); PA(22:6(4Z,8Z,10Z,13Z,16Z,19Z)-OH(7)/i-15:0); PA(22:6(4Z,8Z,10Z,13Z,16Z,19Z)-OH(7)/i-16:0); PA(22:6(4Z,8Z,10Z,13Z,16Z,19Z)-OH(7)/i-17:0); PA(22:6(4Z,8Z,10Z,13Z,16Z,19Z)-OH(7)/i-18:0); PA(22:6(4Z,8Z,10Z,13Z,16Z,19Z)-OH(7)/i-19:0); PA(22:6(4Z,8Z,10Z,13Z,16Z,19Z)-OH(7)/i-20:0); PA(22:6(4Z,8Z,10Z,13Z,16Z,19Z)-OH(7)/i-21:0); PA(22:6(4Z,8Z,10Z,13Z,16Z,19Z)-OH(7)/i-22:0); PA(22:6(4Z,8Z,10Z,13Z,16Z,19Z)-OH(7)/i-24:0); PA(22:6(4Z,8Z,10Z,13Z,16Z,19Z)-OH(7)/P-16:0); PA(22:6(5Z,7Z,10Z,13Z,16Z,19Z)-OH(4)/10:0); PA(22:6(5Z,7Z,10Z,13Z,16Z,19Z)-OH(4)/12:0); PA(22:6(5Z,7Z,10Z,13Z,16Z,19Z)-OH(4)/13:0); PA(22:6(5Z,7Z,10Z,13Z,16Z,19Z)-OH(4)/14:0); PA(22:6(5Z,7Z,10Z,13Z,16Z,19Z)-OH(4)/14:1(9Z)); PA(22:6(5Z,7Z,10Z,13Z,16Z,19Z)-OH(4)/15:0); PA(22:6(5Z,7Z,10Z,13Z,16Z,19Z)-OH(4)/16:0); PA(22:6(5Z,7Z,10Z,13Z,16Z,19Z)-OH(4)/16:1(9Z)); PA(22:6(5Z,7Z,10Z,13Z,16Z,19Z)-OH(4)/17:0); PA(22:6(5Z,7Z,10Z,13Z,16Z,19Z)-OH(4)/18:0); PA(22:6(5Z,7Z,10Z,13Z,16Z,19Z)-OH(4)/18:1(11Z)); PA(22:6(5Z,7Z,10Z,13Z,16Z,19Z)-OH(4)/18:1(9Z)); PA(22:6(5Z,7Z,10Z,13Z,16Z,19Z)-OH(4)/18:2(9Z,11Z)); PA(22:6(5Z,7Z,10Z,13Z,16Z,19Z)-OH(4)/18:2(9Z,12Z)); PA(22:6(5Z,7Z,10Z,13Z,16Z,19Z)-OH(4)/18:3(6Z,9Z,12Z)); PA(22:6(5Z,7Z,10Z,13Z,16Z,19Z)-OH(4)/18:3(9Z,12Z,15Z)); PA(22:6(5Z,7Z,10Z,13Z,16Z,19Z)-OH(4)/18:4(6Z,9Z,12Z,15Z)); PA(22:6(5Z,7Z,10Z,13Z,16Z,19Z)-OH(4)/19:0); PA(22:6(5Z,7Z,10Z,13Z,16Z,19Z)-OH(4)/19:2(10Z,13Z)); PA(22:6(5Z,7Z,10Z,13Z,16Z,19Z)-OH(4)/20:0); PA(22:6(5Z,7Z,10Z,13Z,16Z,19Z)-OH(4)/20:1(11Z)); PA(22:6(5Z,7Z,10Z,13Z,16Z,19Z)-OH(4)/20:2(11Z,14Z)); PA(22:6(5Z,7Z,10Z,13Z,16Z,19Z)-OH(4)/20:3(5Z,8Z,11Z)); PA(22:6(5Z,7Z,10Z,13Z,16Z,19Z)-OH(4)/20:3(8Z,11Z,14Z)); PA(22:6(5Z,7Z,10Z,13Z,16Z,19Z)-OH(4)/20:4(5Z,8Z,11Z,14Z)); PA(22:6(5Z,7Z,10Z,13Z,16Z,19Z)-OH(4)/20:4(8Z,11Z,14Z,17Z)); PA(22:6(5Z,7Z,10Z,13Z,16Z,19Z)-OH(4)/20:5(5Z,8Z,11Z,14Z,17Z)); PA(22:6(5Z,7Z,10Z,13Z,16Z,19Z)-OH(4)/21:0); PA(22:6(5Z,7Z,10Z,13Z,16Z,19Z)-OH(4)/22:0); PA(22:6(5Z,7Z,10Z,13Z,16Z,19Z)-OH(4)/22:1(13Z)); PA(22:6(5Z,7Z,10Z,13Z,16Z,19Z)-OH(4)/22:2(13Z,16Z)); PA(22:6(5Z,7Z,10Z,13Z,16Z,19Z)-OH(4)/22:4(7Z,10Z,13Z,16Z)); PA(22:6(5Z,7Z,10Z,13Z,16Z,19Z)-OH(4)/22:5(4Z,7Z,10Z,13Z,16Z)); PA(22:6(5Z,7Z,10Z,13Z,16Z,19Z)-OH(4)/22:5(7Z,10Z,13Z,16Z,19Z)); PA(22:6(5Z,7Z,10Z,13Z,16Z,19Z)-OH(4)/22:6(4Z,7Z,10Z,13Z,16Z,19Z)); PA(22:6(5Z,7Z,10Z,13Z,16Z,19Z)-OH(4)/24:0); PA(22:6(5Z,7Z,10Z,13Z,16Z,19Z)-OH(4)/24:1(15Z)); PA(22:6(5Z,7Z,10Z,13Z,16Z,19Z)-OH(4)/8:0); PA(22:6(5Z,7Z,10Z,13Z,16Z,19Z)-OH(4)/a-13:0); PA(22:6(5Z,7Z,10Z,13Z,16Z,19Z)-OH(4)/a-15:0); PA(22:6(5Z,7Z,10Z,13Z,16Z,19Z)-OH(4)/a-17:0); PA(22:6(5Z,7Z,10Z,13Z,16Z,19Z)-OH(4)/a-21:0); PA(22:6(5Z,7Z,10Z,13Z,16Z,19Z)-OH(4)/a-25:0); PA(22:6(5Z,7Z,10Z,13Z,16Z,19Z)-OH(4)/i-12:0); PA(22:6(5Z,7Z,10Z,13Z,16Z,19Z)-OH(4)/i-13:0); PA(22:6(5Z,7Z,10Z,13Z,16Z,19Z)-OH(4)/i-14:0); PA(22:6(5Z,7Z,10Z,13Z,16Z,19Z)-OH(4)/i-15:0); PA(22:6(5Z,7Z,10Z,13Z,16Z,19Z)-OH(4)/i-16:0); PA(22:6(5Z,7Z,10Z,13Z,16Z,19Z)-OH(4)/i-17:0); PA(22:6(5Z,7Z,10Z,13Z,16Z,19Z)-OH(4)/i-18:0); PA(22:6(5Z,7Z,10Z,13Z,16Z,19Z)-OH(4)/i-19:0); PA(22:6(5Z,7Z,10Z,13Z,16Z,19Z)-OH(4)/i-20:0); PA(22:6(5Z,7Z,10Z,13Z,16Z,19Z)-OH(4)/i-21:0); PA(22:6(5Z,7Z,10Z,13Z,16Z,19Z)-OH(4)/i-22:0); PA(22:6(5Z,7Z,10Z,13Z,16Z,19Z)-OH(4)/i-24:0); PA(22:6(5Z,7Z,10Z,13Z,16Z,19Z)-OH(4)/P-16:0); PA(22:6(5Z,8E,10Z,13Z,15E,19Z)-2OH(7S, 17S)/10:0); PA(22:6(5Z,8E,10Z,13Z,15E,19Z)-2OH(7S, 17S)/12:0); PA(22:6(5Z,8E,10Z,13Z,15E,19Z)-2OH(7S, 17S)/13:0); PA(22:6(5Z,8E,10Z,13Z,15E,19Z)-2OH(7S, 17S)/14:0); PA(22:6(5Z,8E,10Z,13Z,15E,19Z)-2OH(7S, 17S)/14:1(9Z)); PA(22:6(5Z,8E,10Z,13Z,15E,19Z)-2OH(7S, 17S)/15:0); PA(22:6(5Z,8E,10Z,13Z,15E,19Z)-2OH(7S, 17S)/16:0); PA(22:6(5Z,8E,10Z,13Z,15E,19Z)-2OH(7S, 17S)/16:1(9Z)); PA(22:6(5Z,8E,10Z,13Z,15E,19Z)-2OH(7S, 17S)/17:0); PA(22:6(5Z,8E,10Z,13Z,15E,19Z)-2OH(7S, 17S)/18:0); PA(22:6(5Z,8E,10Z,13Z,15E,19Z)-2OH(7S, 17S)/18:1(11Z)); PA(22:6(5Z,8E,10Z,13Z,15E,19Z)-2OH(7S, 17S)/18:1(9Z)); PA(22:6(5Z,8E,10Z,13Z,15E,19Z)-2OH(7S, 17S)/18:2(9Z,11Z)); PA(22:6(5Z,8E,10Z,13Z,15E,19Z)-2OH(7S, 17S)/18:2(9Z,12Z)); PA(22:6(5Z,8E,10Z,13Z,15E,19Z)-2OH(7S, 17S)/18:3(6Z,9Z,12Z)); PA(22:6(5Z,8E,10Z,13Z,15E,19Z)-2OH(7S, 17S)/18:3(9Z,12Z,15Z)); PA(22:6(5Z,8E,10Z,13Z,15E,19Z)-2OH(7S, 17S)/18:4(6Z,9Z,12Z,15Z)); PA(22:6(5Z,8E,10Z,13Z,15E,19Z)-2OH(7S, 17S)/19:0); PA(22:6(5Z,8E,10Z,13Z,15E,19Z)-2OH(7S, 17S)/19:2(10Z,13Z)); PA(22:6(5Z,8E,10Z,13Z,15E,19Z)-2OH(7S, 17S)/20:0); PA(22:6(5Z,8E,10Z,13Z,15E,19Z)-2OH(7S, 17S)/20:1(11Z)); PA(22:6(5Z,8E,10Z,13Z,15E,19Z)-2OH(7S, 17S)/20:2(11Z,14Z)); PA(22:6(5Z,8E,10Z,13Z,15E,19Z)-2OH(7S, 17S)/20:3(5Z,8Z,11Z)); PA(22:6(5Z,8E,10Z,13Z,15E,19Z)-2OH(7S, 17S)/20:3(8Z,11Z,14Z)); PA(22:6(5Z,8E,10Z,13Z,15E,19Z)-2OH(7S, 17S)/20:4(5Z,8Z,11Z,14Z)); PA(22:6(5Z,8E,10Z,13Z,15E,19Z)-2OH(7S, 17S)/20:4(8Z,11Z,14Z,17Z)); PA(22:6(5Z,8E,10Z,13Z,15E,19Z)-2OH(7S, 17S)/20:5(5Z,8Z,11Z,14Z,17Z)); PA(22:6(5Z,8E,10Z,13Z,15E,19Z)-2OH(7S, 17S)/21:0); PA(22:6(5Z,8E,10Z,13Z,15E,19Z)-2OH(7S, 17S)/22:0); PA(22:6(5Z,8E,10Z,13Z,15E,19Z)-2OH(7S, 17S)/22:1(13Z)); PA(22:6(5Z,8E,10Z,13Z,15E,19Z)-2OH(7S, 17S)/22:2(13Z,16Z)); PA(22:6(5Z,8E,10Z,13Z,15E,19Z)-2OH(7S, 17S)/22:4(7Z,10Z,13Z,16Z)); PA(22:6(5Z,8E,10Z,13Z,15E,19Z)-2OH(7S, 17S)/22:5(4Z,7Z,10Z,13Z,16Z)); PA(22:6(5Z,8E,10Z,13Z,15E,19Z)-2OH(7S, 17S)/22:5(7Z,10Z,13Z,16Z,19Z)); PA(22:6(5Z,8E,10Z,13Z,15E,19Z)-2OH(7S, 17S)/22:6(4Z,7Z,10Z,13Z,16Z,19Z)); PA(22:6(5Z,8E,10Z,13Z,15E,19Z)-2OH(7S, 17S)/24:0); PA(22:6(5Z,8E,10Z,13Z,15E,19Z)-2OH(7S, 17S)/24:1(15Z)); PA(22:6(5Z,8E,10Z,13Z,15E,19Z)-2OH(7S, 17S)/2:0); PA(22:6(5Z,8E,10Z,13Z,15E,19Z)-2OH(7S, 17S)/8:0); PA(22:6(5Z,8E,10Z,13Z,15E,19Z)-2OH(7S, 17S)/a-13:0); PA(22:6(5Z,8E,10Z,13Z,15E,19Z)-2OH(7S, 17S)/a-15:0); PA(22:6(5Z,8E,10Z,13Z,15E,19Z)-2OH(7S, 17S)/a-17:0); PA(22:6(5Z,8E,10Z,13Z,15E,19Z)-2OH(7S, 17S)/a-21:0); PA(22:6(5Z,8E,10Z,13Z,15E,19Z)-2OH(7S, 17S)/a-25:0); PA(22:6(5Z,8E,10Z,13Z,15E,19Z)-2OH(7S, 17S)/i-12:0); PA(22:6(5Z,8E,10Z,13Z,15E,19Z)-2OH(7S, 17S)/i-13:0); PA(22:6(5Z,8E,10Z,13Z,15E,19Z)-2OH(7S, 17S)/i-14:0); PA(22:6(5Z,8E,10Z,13Z,15E,19Z)-2OH(7S, 17S)/i-15:0); PA(22:6(5Z,8E,10Z,13Z,15E,19Z)-2OH(7S, 17S)/i-16:0); PA(22:6(5Z,8E,10Z,13Z,15E,19Z)-2OH(7S, 17S)/i-17:0); PA(22:6(5Z,8E,10Z,13Z,15E,19Z)-2OH(7S, 17S)/i-18:0); PA(22:6(5Z,8E,10Z,13Z,15E,19Z)-2OH(7S, 17S)/i-19:0); PA(22:6(5Z,8E,10Z,13Z,15E,19Z)-2OH(7S, 17S)/i-20:0); PA(22:6(5Z,8E,10Z,13Z,15E,19Z)-2OH(7S, 17S)/i-21:0); PA(22:6(5Z,8E,10Z,13Z,15E,19Z)-2OH(7S, 17S)/i-22:0); PA(22:6(5Z,8E,10Z,13Z,15E,19Z)-2OH(7S, 17S)/i-24:0); PA(22:6(5Z,8E,10Z,13Z,15E,19Z)-2OH(7S, 17S)/P-16:0); PA(24:0/14:0); PA(24:0/14:1(9Z)); PA(24:0/15:0); PA(24:0/16:0); PA(24:0/16:1(9Z)); PA(24:0/18:0); PA(24:0/18:1(11Z)); PA(24:0/18:1(12Z)-2OH(9,10)); PA(24:0/18:1(12Z)-O(9S,10R)); PA(24:0/18:1(9Z)); PA(24:0/18:1(9Z)-O(12,13)); PA(24:0/18:2(10E,12Z)+=O(9)); PA(24:0/18:2(9Z,11E)+=O(13)); PA(24:0/18:2(9Z,12Z)); PA(24:0/18:3(10,12,15)-OH(9)); PA(24:0/18:3(6Z,9Z,12Z)); PA(24:0/18:3(9,11,15)-OH(13)); PA(24:0/18:3(9Z,12Z,15Z)); PA(24:0/18:4(6Z,9Z,12Z,15Z)); PA(24:0/20:0); PA(24:0/20:1(11Z)); PA(24:0/20:2(11Z,14Z)); PA(24:0/20:3(5Z,11Z,14Z)-O(8,9)); PA(24:0/20:3(5Z,8Z,11Z)); PA(24:0/20:3(5Z,8Z,11Z)-O(14R,15S)); PA(24:0/20:3(5Z,8Z,14Z)-O(11S,12R)); PA(24:0/20:3(6,8,11)-OH(5)); PA(24:0/20:3(8Z,11Z,14Z)); PA(24:0/20:3(8Z,11Z,14Z)-2OH(5,6)); PA(24:0/20:3(8Z,11Z,14Z)-O(5,6)); PA(24:0/20:4(5E,8Z,12Z,14Z)-OH(11R)); PA(24:0/20:4(5Z,7E,11Z,14Z)-OH(9)); PA(24:0/20:4(5Z,8Z,10E,14Z)-OH(12S)); PA(24:0/20:4(5Z,8Z,11Z,13E)+=O(15)); PA(24:0/20:4(5Z,8Z,11Z,13E)-OH(15S)); PA(24:0/20:4(5Z,8Z,11Z,14Z)); PA(24:0/20:4(5Z,8Z,11Z,14Z)-OH(16R)); PA(24:0/20:4(5Z,8Z,11Z,14Z)-OH(17)); PA(24:0/20:4(5Z,8Z,11Z,14Z)-OH(18R)); PA(24:0/20:4(5Z,8Z,11Z,14Z)-OH(19S)); PA(24:0/20:4(5Z,8Z,11Z,14Z)-OH(20)); PA(24:0/20:4(6E,8Z,11Z,13E)-2OH(5S,15S)); PA(24:0/20:4(6E,8Z,11Z,14Z)+=O(5)); PA(24:0/20:4(6E,8Z,11Z,14Z)-OH(5S)); PA(24:0/20:4(6Z,8E,10E,14Z)-2OH(5S,12R)); PA(24:0/20:4(7E,9E,11Z,13E)-3OH(5S,6R,15S)); PA(24:0/20:4(8Z,11Z,14Z,17Z)); PA(24:0/20:4(8Z,11Z,14Z,17Z)-2OH(5S,6R)); PA(24:0/20:5(5Z,8Z,10E,14Z,17Z)-OH(12)); PA(24:0/20:5(5Z,8Z,11Z,14Z,16E)-OH(18)); PA(24:0/20:5(5Z,8Z,11Z,14Z,16E)-OH(18R)); PA(24:0/20:5(5Z,8Z,11Z,14Z,17Z)); PA(24:0/20:5(6E,8Z,11Z,14Z,17Z)-OH(5)); PA(24:0/20:5(7Z,9Z,11E,13E,17Z)-3OH(5,6,15)); PA(24:0/22:0); PA(24:0/22:1(13Z)); PA(24:0/22:2(13Z,16Z)); PA(24:0/22:4(7Z,10Z,13Z,16Z)); PA(24:0/22:5(4Z,7Z,10Z,13Z,16Z)); PA(24:0/22:5(4Z,7Z,10Z,13Z,19Z)-O(16,17)); PA(24:0/22:5(7Z,10Z,13Z,16Z,19Z)); PA(24:0/22:6(4Z,7Z,10Z,12E,16Z,19Z)-OH(14)); PA(24:0/22:6(4Z,7Z,10Z,13E,15E,19Z)-OH(17)); PA(24:0/22:6(4Z,7Z,10Z,13Z,16Z,19Z)); PA(24:0/22:6(4Z,7Z,11E,13Z,15E,19Z)-2OH(10S,17)); PA(24:0/22:6(4Z,8Z,10Z,13Z,16Z,19Z)-OH(7)); PA(24:0/22:6(5Z,7Z,10Z,13Z,16Z,19Z)-OH(4)); PA(24:0/22:6(5Z,8E,10Z,13Z,15E,19Z)-2OH(7S, 17S)); PA(24:0/24:0); PA(24:0/24:1(15Z)); PA(24:0/5-iso PGF2VI); PA(24:0/6 keto-PGF1alpha); PA(24:0/LTE4); PA(24:0/PGD1); PA(24:0/PGD2); PA(24:0/PGE1); PA(24:0/PGE2); PA(24:0/PGF1alpha); PA(24:0/PGF2alpha); PA(24:0/PGJ2); PA(24:0/TXB2); PA(24:1(15Z)/14:0); PA(24:1(15Z)/14:1(9Z)); PA(24:1(15Z)/15:0); PA(24:1(15Z)/16:0); PA(24:1(15Z)/16:1(9Z)); PA(24:1(15Z)/18:0); PA(24:1(15Z)/18:1(11Z)); PA(24:1(15Z)/18:1(12Z)-2OH(9,10)); PA(24:1(15Z)/18:1(12Z)-O(9S,10R)); PA(24:1(15Z)/18:1(9Z)); PA(24:1(15Z)/18:1(9Z)-O(12,13)); PA(24:1(15Z)/18:2(10E,12Z)+=O(9)); PA(24:1(15Z)/18:2(9Z,11E)+=O(13)); PA(24:1(15Z)/18:2(9Z,12Z)); PA(24:1(15Z)/18:3(10,12,15)-OH(9)); PA(24:1(15Z)/18:3(6Z,9Z,12Z)); PA(24:1(15Z)/18:3(9,11,15)-OH(13)); PA(24:1(15Z)/18:3(9Z,12Z,15Z)); PA(24:1(15Z)/18:4(6Z,9Z,12Z,15Z))